A KEGG organism pathway
Organism: Candidatus Annandia pinicola (Prokaryotes > Bacteria > Enterobacteria > Annandia)
Genes are placed on KEGG's reference pathway by orthology. The organism may not use every step.
Only part of this genome's gene assignments is listed here.

## Reaction sequence 1
(1) Phosphoenolpyruvate + D-Erythrose 4-phosphate => 2-Dehydro-3-deoxy-D-arabino-heptonate 7-phosphate. Phosphoenolpyruvate + D-Erythrose 4-phosphate + H2O <=> 2-Dehydro-3-deoxy-D-arabino-heptonate 7-phosphate + Orthophosphate (R01826, EC 2.5.1.54). Catalysed by 3-deoxy-7-phosphoheptulonate synthase: aroF (GFK87_00217).
(2) 2-Dehydro-3-deoxy-D-arabino-heptonate 7-phosphate => 3-Dehydroquinate. 2-Dehydro-3-deoxy-D-arabino-heptonate 7-phosphate <=> 3-Dehydroquinate + Orthophosphate (R03083, EC 4.2.3.4). Catalysed by 3-dehydroquinate synthase: aroB (GFK87_00021).
(3) 3-Dehydroquinate => 3-Dehydroshikimate. 3-Dehydroquinate <=> 3-Dehydroshikimate + H2O (R03084, EC 4.2.1.10). Catalysed by 3-dehydroquinate dehydratase II: aroQ (GFK87_00038).
(4) 3-Dehydroshikimate => Shikimate. Shikimate + NADP+ <=> 3-Dehydroshikimate + NADPH + H+ (R02413, EC 1.1.1.25). Catalysed by shikimate dehydrogenase: aroE (GFK87_00270).
(5) Shikimate => Shikimate 3-phosphate. ATP + Shikimate <=> ADP + Shikimate 3-phosphate (R02412, EC 2.7.1.71). Catalysed by shikimate kinase: aroL (GFK87_00153).
(6) Shikimate 3-phosphate => 5-O-(1-Carboxyvinyl)-3-phosphoshikimate. Phosphoenolpyruvate + Shikimate 3-phosphate <=> Orthophosphate + 5-O-(1-Carboxyvinyl)-3-phosphoshikimate (R03460, EC 2.5.1.19). Catalysed by 3-phosphoshikimate 1-carboxyvinyltransferase: aroA (GFK87_00233).
(7) 5-O-(1-Carboxyvinyl)-3-phosphoshikimate => Chorismate. 5-O-(1-Carboxyvinyl)-3-phosphoshikimate <=> Chorismate + Orthophosphate (R01714, EC 4.2.3.5). Catalysed by chorismate synthase: aroC (GFK87_00064).

## Reaction sequence 2
(1) Chorismate => Anthranilate. Chorismate + Ammonia <=> Anthranilate + Pyruvate + H2O (R00985, EC 4.1.3.27). Catalysed by anthranilate synthase component I: trpE (GFK87_00179); anthranilate synthase component II: trpG (GFK87_00180). Alternatively: Chorismate + L-Glutamine <=> Anthranilate + Pyruvate + L-Glutamate (R00986, EC 4.1.3.27). Catalysed by anthranilate synthase component I: trpE; anthranilate synthase component II: trpG.
(2) Anthranilate => N-(5-Phospho-D-ribosyl)anthranilate. N-(5-Phospho-D-ribosyl)anthranilate + Diphosphate <=> Anthranilate + 5-Phospho-alpha-D-ribose 1-diphosphate (R01073, EC 2.4.2.18). Catalysed by anthranilate phosphoribosyltransferase: trpD (GFK87_00181).
(3) N-(5-Phospho-D-ribosyl)anthranilate <=> 1-(2-Carboxyphenylamino)-1-deoxy-D-ribulose 5-phosphate (R03509, EC 5.3.1.24). Catalysed by indole-3-glycerol phosphate synthase / phosphoribosylanthranilate isomerase: trpC (GFK87_00182).
(4) 1-(2-Carboxyphenylamino)-1-deoxy-D-ribulose 5-phosphate => Indoleglycerol phosphate. 1-(2-Carboxyphenylamino)-1-deoxy-D-ribulose 5-phosphate <=> Indoleglycerol phosphate + CO2 + H2O (R03508, EC 4.1.1.48). Catalysed by indole-3-glycerol phosphate synthase / phosphoribosylanthranilate isomerase: trpC.
(5) Indoleglycerol phosphate => L-Tryptophan. L-Serine + Indoleglycerol phosphate <=> L-Tryptophan + D-Glyceraldehyde 3-phosphate + H2O (R02722, EC 4.2.1.20). Catalysed by tryptophan synthase alpha chain: trpA (GFK87_00184); tryptophan synthase beta chain: trpB (GFK87_00183).

## Reaction sequence 3
(1) Glycerone phosphate <=> D-Glyceraldehyde 3-phosphate. D-Glyceraldehyde 3-phosphate <=> Glycerone phosphate (R01015, EC 5.3.1.1). Catalysed by triosephosphate isomerase (TIM): tpiA (GFK87_00192).
(2) D-Glyceraldehyde 3-phosphate <=> 3-Phospho-D-glyceroyl phosphate. D-Glyceraldehyde 3-phosphate + Orthophosphate + NAD+ <=> 3-Phospho-D-glyceroyl phosphate + NADH + H+ (R01061, EC 1.2.1.12). Catalysed by glyceraldehyde 3-phosphate dehydrogenase (phosphorylating): gapA (GFK87_00251).
(3) 3-Phospho-D-glyceroyl phosphate <=> 3-Phospho-D-glycerate. ATP + 3-Phospho-D-glycerate <=> ADP + 3-Phospho-D-glyceroyl phosphate (R01512, EC 2.7.2.3). Catalysed by phosphoglycerate kinase: pgk (GFK87_00002).
(4) 3-Phospho-D-glycerate <=> 2-Phospho-D-glycerate. 2-Phospho-D-glycerate <=> 3-Phospho-D-glycerate (R01518, EC 5.4.2.11). Catalysed by 2,3-bisphosphoglycerate-dependent phosphoglycerate mutase: gpmA (GFK87_00169).
(5) 2-Phospho-D-glycerate <=> Phosphoenolpyruvate. 2-Phospho-D-glycerate <=> Phosphoenolpyruvate + H2O (R00658, EC 4.2.1.11). Catalysed by enolase 1/2/3: eno (GFK87_00208).
(6) Phosphoenolpyruvate => Pyruvate. ATP + Pyruvate <=> ADP + Phosphoenolpyruvate (R00200, EC 2.7.1.40). Catalysed by pyruvate kinase: pykF (GFK87_00134).

## Reaction sequence 4
(1) L-Aspartate => 4-Phospho-L-aspartate. ATP + L-Aspartate <=> ADP + 4-Phospho-L-aspartate (R00480, EC 2.7.2.4). Catalysed by bifunctional aspartokinase / homoserine dehydrogenase 1: thrA (GFK87_00346).
(2) 4-Phospho-L-aspartate => L-Aspartate 4-semialdehyde. L-Aspartate 4-semialdehyde + Orthophosphate + NADP+ <=> 4-Phospho-L-aspartate + NADPH + H+ (R02291, EC 1.2.1.11). Catalysed by aspartate-semialdehyde dehydrogenase: asd (GFK87_00019).
(3) L-Aspartate 4-semialdehyde => L-Homoserine. L-Homoserine + NAD+ <=> L-Aspartate 4-semialdehyde + NADH + H+ (R01773, EC 1.1.1.3). Catalysed by bifunctional aspartokinase / homoserine dehydrogenase 1: thrA. Alternatively: L-Homoserine + NADP+ <=> L-Aspartate 4-semialdehyde + NADPH + H+ (R01775, EC 1.1.1.3). Catalysed by bifunctional aspartokinase / homoserine dehydrogenase 1: thrA.
(4) L-Homoserine => O-Phospho-L-homoserine. ATP + L-Homoserine <=> ADP + O-Phospho-L-homoserine (R01771, EC 2.7.1.39). Catalysed by homoserine kinase: thrB (GFK87_00345).
(5) O-Phospho-L-homoserine => L-Threonine. O-Phospho-L-homoserine + H2O <=> L-Threonine + Orthophosphate (R01466, EC 4.2.3.1). Catalysed by threonine synthase: thrC (GFK87_00344).

## Reaction sequence 5
(1) Carbamoyl phosphate + L-Ornithine => L-Citrulline. Carbamoyl phosphate + L-Ornithine <=> Orthophosphate + L-Citrulline (R01398, EC 2.1.3.3). Catalysed by ornithine carbamoyltransferase: argI (GFK87_00056).
(2) L-Citrulline + L-Aspartate => N-(L-Arginino)succinate. ATP + L-Citrulline + L-Aspartate <=> AMP + Diphosphate + N-(L-Arginino)succinate (R01954, EC 6.3.4.5). Catalysed by argininosuccinate synthase: argG (GFK87_00189).
(3) N-(L-Arginino)succinate => L-Arginine + Fumarate. N-(L-Arginino)succinate <=> Fumarate + L-Arginine (R01086, EC 4.3.2.1). Catalysed by argininosuccinate lyase: argH (GFK87_00188).

## Reaction sequence 6 (genes listed for only part of it)
(1) L-Aspartate => 4-Phospho-L-aspartate. Reaction R00480 (thrA), as in step 1 of reaction sequence 4.
(2) 4-Phospho-L-aspartate => L-Aspartate 4-semialdehyde. Reaction R02291 (asd), as in step 2 of reaction sequence 4.
(3) L-Aspartate 4-semialdehyde => (2S,4S)-4-Hydroxy-2,3,4,5-tetrahydrodipicolinate. L-Aspartate 4-semialdehyde + Pyruvate <=> (2S,4S)-4-Hydroxy-2,3,4,5-tetrahydrodipicolinate + H2O (R10147, EC 4.3.3.7). Catalysed by 4-hydroxy-tetrahydrodipicolinate synthase: dapA (GFK87_00104).
(4) (2S,4S)-4-Hydroxy-2,3,4,5-tetrahydrodipicolinate => 2,3,4,5-Tetrahydrodipicolinate. 2,3,4,5-Tetrahydrodipicolinate + NAD+ + H2O <=> (2S,4S)-4-Hydroxy-2,3,4,5-tetrahydrodipicolinate + NADH + H+ (R04198, EC 1.17.1.8). Catalysed by 4-hydroxy-tetrahydrodipicolinate reductase: dapB (GFK87_00338). Alternatively: 2,3,4,5-Tetrahydrodipicolinate + NADP+ + H2O <=> (2S,4S)-4-Hydroxy-2,3,4,5-tetrahydrodipicolinate + NADPH + H+ (R04199, EC 1.17.1.8). Catalysed by 4-hydroxy-tetrahydrodipicolinate reductase: dapB.
(5) 2,3,4,5-Tetrahydrodipicolinate => N-Succinyl-2-L-amino-6-oxoheptanedioate. Succinyl-CoA + 2,3,4,5-Tetrahydrodipicolinate + H2O <=> CoA + N-Succinyl-2-L-amino-6-oxoheptanedioate (R04365, EC 2.3.1.117). Catalysed by 2,3,4,5-tetrahydropyridine-2,6-dicarboxylate N-succinyltransferase: dapD (GFK87_00238).
(6) N-Succinyl-2-L-amino-6-oxoheptanedioate => N-Succinyl-LL-2,6-diaminoheptanedioate. Reaction R04475.
(7) N-Succinyl-LL-2,6-diaminoheptanedioate => LL-2,6-Diaminoheptanedioate. N-Succinyl-LL-2,6-diaminoheptanedioate + H2O <=> Succinate + LL-2,6-Diaminoheptanedioate (R02734, EC 3.5.1.18). Catalysed by succinyl-diaminopimelate desuccinylase: dapE (GFK87_00105).
(8) LL-2,6-Diaminoheptanedioate <=> meso-2,6-Diaminoheptanedioate (R02735, EC 5.1.1.7). Catalysed by diaminopimelate epimerase: dapF (GFK87_00260).
(9) meso-2,6-Diaminoheptanedioate => L-Lysine. meso-2,6-Diaminoheptanedioate <=> L-Lysine + CO2 (R00451, EC 4.1.1.20). Catalysed by diaminopimelate decarboxylase: lysA (GFK87_00008).

## Reaction sequence 7 (genes listed for only part of it)
(1) Pyruvate => (S)-2-Acetolactate. (S)-2-Acetolactate + CO2 <=> 2 Pyruvate (R00226, EC 2.2.1.6). Catalysed by acetolactate synthase I/II/III large subunit: ilvG (GFK87_00268); acetolactate synthase II small subunit: ilvM (GFK87_00267).
(2) (S)-2-Acetolactate <=> 3-Hydroxy-3-methyl-2-oxobutanoic acid (R05071, EC 1.1.1.86). Catalysed by ketol-acid reductoisomerase: ilvC (GFK87_00265).
(3) 3-Hydroxy-3-methyl-2-oxobutanoic acid => (R)-2,3-Dihydroxy-3-methylbutanoate. (R)-2,3-Dihydroxy-3-methylbutanoate + NADP+ <=> 3-Hydroxy-3-methyl-2-oxobutanoic acid + NADPH + H+ (R04440, EC 1.1.1.86). Catalysed by ketol-acid reductoisomerase: ilvC.
  Alternative to steps 2-3: (S)-2-Acetolactate => (R)-2,3-Dihydroxy-3-methylbutanoate. (R)-2,3-Dihydroxy-3-methylbutanoate + NADP+ <=> (S)-2-Acetolactate + NADPH + H+ (R04439, EC 1.1.1.86). Catalysed by ketol-acid reductoisomerase: ilvC.
(4) (R)-2,3-Dihydroxy-3-methylbutanoate => 3-Methyl-2-oxobutanoic acid. (R)-2,3-Dihydroxy-3-methylbutanoate <=> 3-Methyl-2-oxobutanoic acid + H2O (R04441, EC 4.2.1.9). Catalysed by dihydroxy-acid dehydratase: ilvD (GFK87_00266).
(5) 3-Methyl-2-oxobutanoic acid <=> L-Valine. Reaction R01214.
(6) New starting compound: 2-Oxobutanoate => (S)-2-Aceto-2-hydroxybutanoate. Pyruvate + 2-Oxobutanoate <=> (S)-2-Aceto-2-hydroxybutanoate + CO2 (R08648, EC 2.2.1.6). Catalysed by acetolactate synthase I/II/III large subunit: ilvG; acetolactate synthase II small subunit: ilvM.
(7) (S)-2-Aceto-2-hydroxybutanoate <=> (R)-3-Hydroxy-3-methyl-2-oxopentanoate (R05069, EC 1.1.1.86). Catalysed by ketol-acid reductoisomerase: ilvC.
(8) (R)-3-Hydroxy-3-methyl-2-oxopentanoate => (R)-2,3-Dihydroxy-3-methylpentanoate. (R)-2,3-Dihydroxy-3-methylpentanoate + NADP+ <=> (R)-3-Hydroxy-3-methyl-2-oxopentanoate + NADPH + H+ (R05068, EC 1.1.1.86). Catalysed by ketol-acid reductoisomerase: ilvC.
(9) (R)-2,3-Dihydroxy-3-methylpentanoate => (S)-3-Methyl-2-oxopentanoic acid. (R)-2,3-Dihydroxy-3-methylpentanoate <=> (S)-3-Methyl-2-oxopentanoic acid + H2O (R05070, EC 4.2.1.9). Catalysed by dihydroxy-acid dehydratase: ilvD.
(10) (S)-3-Methyl-2-oxopentanoic acid <=> L-Isoleucine. Reaction R02199.

## Reaction sequence 8 (genes listed for only part of it)
(1) D-Fructose 6-phosphate + D-Glyceraldehyde 3-phosphate <=> D-Erythrose 4-phosphate + D-Xylulose 5-phosphate (R01067, EC 2.2.1.1). Catalysed by transketolase: tktA (GFK87_00001).
(2) D-Erythrose 4-phosphate + D-Fructose 6-phosphate <=> Sedoheptulose 7-phosphate + D-Glyceraldehyde 3-phosphate. Reaction R08575.
(3) Sedoheptulose 7-phosphate + D-Glyceraldehyde 3-phosphate <=> D-Ribose 5-phosphate + D-Xylulose 5-phosphate (R01641, EC 2.2.1.1). Catalysed by transketolase: tktA.
(4) D-Xylulose 5-phosphate <=> D-Ribulose 5-phosphate. D-Ribulose 5-phosphate <=> D-Xylulose 5-phosphate (R01529, EC 5.1.3.1). Catalysed by ribulose-phosphate 3-epimerase: rpe (GFK87_00022).
(5) D-Ribulose 5-phosphate <=> D-Ribose 5-phosphate. D-Ribose 5-phosphate <=> D-Ribulose 5-phosphate (R01056, EC 5.3.1.6). Catalysed by ribose 5-phosphate isomerase A: rpiA (GFK87_00004).

## Reaction sequence 9 (genes listed for only part of it)
(1) Pyruvate => (R)-2-Methylmalate. Reaction R07399.
(2) (R)-2-Methylmalate => 2-Methylmaleate. (R)-2-Methylmalate <=> 2-Methylmaleate + H2O (R03896, EC 4.2.1.35). Catalysed by 3-isopropylmalate/(R)-2-methylmalate dehydratase large subunit: leuC (GFK87_00332); 3-isopropylmalate/(R)-2-methylmalate dehydratase small subunit: leuD1 (GFK87_00333).
(3) 2-Methylmaleate => D-erythro-3-Methylmalate. 2-Methylmaleate + H2O <=> D-erythro-3-Methylmalate (R03898, EC 4.2.1.35). Catalysed by 3-isopropylmalate/(R)-2-methylmalate dehydratase large subunit: leuC; 3-isopropylmalate/(R)-2-methylmalate dehydratase small subunit: leuD1.
(4) D-erythro-3-Methylmalate => 2-Oxobutanoate. 2-Oxobutanoate + CO2 + NADH + H+ <=> D-erythro-3-Methylmalate + NAD+ (R00994, EC 1.1.1.85). Catalysed by 3-isopropylmalate dehydrogenase: leuB (GFK87_00331).

## Reaction sequence 10 (genes listed for only part of it)
(1) Chorismate <=> Prephenate (R01715, EC 5.4.99.5). Catalysed by chorismate mutase / prephenate dehydratase: pheA (GFK87_00219); chorismate mutase / prephenate dehydrogenase: tyrA (GFK87_00218).
(2) Prephenate => Phenylpyruvate. Prephenate <=> Phenylpyruvate + H2O + CO2 (R01373, EC 4.2.1.51). Catalysed by chorismate mutase / prephenate dehydratase: pheA.
(3) Phenylpyruvate => L-Phenylalanine. Reaction R00694.

## Further reactions
  L-Methionine => S-Adenosyl-L-methionine. Orthophosphate + Diphosphate + S-Adenosyl-L-methionine <=> ATP + L-Methionine + H2O (R00177, EC 2.5.1.6). Catalysed by S-adenosylmethionine synthetase: metK (GFK87_00357).
  S-Adenosyl-L-homocysteine => S-Ribosyl-L-homocysteine. S-Adenosyl-L-homocysteine + H2O <=> S-Ribosyl-L-homocysteine + Adenine (R00194, EC 3.2.2.9). Catalysed by adenosylhomocysteine nucleosidase: mtnN (GFK87_00198).
  D-Fructose 6-phosphate <=> D-Fructose 1,6-bisphosphate. ATP + D-Fructose 6-phosphate <=> ADP + D-Fructose 1,6-bisphosphate (R00756, EC 2.7.1.11). Catalysed by 6-phosphofructokinase 1: pfkA (GFK87_00193).
  3-Phosphonooxypyruvate <=> O-Phospho-L-serine. O-Phospho-L-serine + 2-Oxoglutarate <=> 3-Phosphonooxypyruvate + L-Glutamate (R04173, EC 2.6.1.52). Catalysed by phosphoserine aminotransferase: serC (GFK87_00232).
  Prephenate => 3-(4-Hydroxyphenyl)pyruvate. Prephenate + NAD+ <=> 3-(4-Hydroxyphenyl)pyruvate + CO2 + NADH + H+ (R01728, EC 1.3.1.12). Catalysed by chorismate mutase / prephenate dehydrogenase: tyrA.
  L-Arogenate => L-Phenylalanine. L-Arogenate <=> L-Phenylalanine + H2O + CO2 (R00691, EC 4.2.1.51). Catalysed by chorismate mutase / prephenate dehydratase: pheA.
  D-Ribose 5-phosphate => 5-Phospho-alpha-D-ribose 1-diphosphate. ATP + D-Ribose 5-phosphate <=> AMP + 5-Phospho-alpha-D-ribose 1-diphosphate (R01049, EC 2.7.6.1). Catalysed by ribose-phosphate pyrophosphokinase: prs (GFK87_00131).
  3-Methyl-2-oxobutanoic acid => alpha-Isopropylmalate. alpha-Isopropylmalate + CoA <=> Acetyl-CoA + 3-Methyl-2-oxobutanoic acid + H2O (R01213, EC 2.3.3.13). Catalysed by 2-isopropylmalate synthase: leuA (GFK87_00330).
  alpha-Isopropylmalate => (2R,3S)-3-Isopropylmalate. (2R,3S)-3-Isopropylmalate <=> alpha-Isopropylmalate (R10170, EC 4.2.1.33). Catalysed by 3-isopropylmalate/(R)-2-methylmalate dehydratase large subunit: leuC; 3-isopropylmalate/(R)-2-methylmalate dehydratase small subunit: leuD1.
  (2R,3S)-3-Isopropylmalate => 4-Methyl-2-oxopentanoate. (2R,3S)-3-Isopropylmalate + NAD+ <=> 4-Methyl-2-oxopentanoate + CO2 + NADH + H+ (R10052, EC 1.1.1.85). Catalysed by 3-isopropylmalate dehydrogenase: leuB.

Name of this pathway: Biosynthesis of amino acids - Candidatus Annandia pinicola
KEGG pathway apin01230
Class: Pathway map

## Modules complete in this genome
  Shikimate pathway, phosphoenolpyruvate + erythrose-4P => chorismate (M00022)
  Tryptophan biosynthesis, chorismate => tryptophan (M00023)
  Glycolysis, core module involving three-carbon compounds (M00002)
  PRPP biosynthesis, ribose-5P => PRPP (M00005)
  Threonine biosynthesis, aspartate => homoserine => threonine (M00018)
  Leucine biosynthesis, 2-oxoisovalerate => 2-oxoisocaproate (M00432)
  Arginine biosynthesis, ornithine => arginine (M00844)
